One subsystem of Path2Models BMID000000140515, a genome-scale metabolic model of Clostridium perfringens (strain ATCC 13124 / NCTC 8237 / Type A): 27 reactions and 20 genes.
The model assigns no subsystems; reactions are grouped by the KEGG pathway of their KEGG reaction, so a group may be only a fragment of its pathway. Arrows are two-way because the pipeline did not curate directions.

reaction | equation | compartment | EC | gene rule | PMID
5,10-methylenetetrahydrofolate,NADPH:dUMP C-methyltransferase | H(+) + (6R)-5,10-methylenetetrahydrofolate + dUMP + NADPH <-> dTMP + NADP(+) + (6S)-5,6,7,8-tetrahydrofolate | intracellular | 2.1.1.148 | CPF_2735 or MetaCyc_GHAW_2752_MONOMER | -
5,10-Methylenetetrahydrofolate:dUMP C-methyltransferase | (6R)-5,10-methylenetetrahydrofolate + dUMP <-> dTMP + dihydrofolate(2-) | intracellular | 2.1.1.45 | MetaCyc_GHAW_54_MONOMER | -
5,6,7,8-tetrahydrofolate:NAD+ oxidoreductase | H(+) + NADH(2-) + dihydrofolate(2-) <-> (6S)-5,6,7,8-tetrahydrofolate + NAD(+) | intracellular | 1.5.1.3 | CPF_0051 | -
dihydrofolate:NAD+ oxidoreductase | H(+) + NADH(2-) + folate <-> dihydrofolate(2-) + NAD(+) | intracellular | 1.5.1.3 | CPF_0051 | -
5,6,7,8-tetrahydrofolate:NADP+ oxidoreductase | H(+) + dihydrofolate(2-) + NADPH <-> NADP(+) + (6S)-5,6,7,8-tetrahydrofolate | intracellular | 1.5.1.3 | CPF_0051 or MetaCyc_GHAW_54_MONOMER | -
dihydrofolate:NADP+ oxidoreductase | H(+) + NADPH + folate <-> dihydrofolate(2-) + NADP(+) | intracellular | 1.5.1.3 | CPF_0051 | -
5,10-methylenetetrahydrofolate:NADP+ oxidoreductase | (6R)-5,10-methylenetetrahydrofolate + NADP(+) <-> (6R)-5,10-methenyltetrahydrofolate + NADPH | intracellular | 1.5.1.5 | CPF_2077 or MetaCyc_GHAW_2091_MONOMER | -
R04326 | H2O + N(1)-(5-phospho-D-ribosyl)glycinamide(1-) + (6R)-5,10-methenyltetrahydrofolate <-> 2 H(+) + N(2)-formyl-N(1)-(5-phospho-D-ribosyl)glycinamide(2-) + (6S)-5,6,7,8-tetrahydrofolate | intracellular | 2.1.2.2 | CPF_0676 | -
10-Formyltetrahydrofolate:5'-phosphoribosylglycinamide formyltransferase | H(+) + N(2)-formyl-N(1)-(5-phospho-D-ribosyl)glycinamide(2-) + (6S)-5,6,7,8-tetrahydrofolate <-> 10-formyltetrahydrofolate(2-) + N(1)-(5-phospho-D-ribosyl)glycinamide(1-) | intracellular | 2.1.2.2 | CPF_0676 or CPF_0677 or CPF_2785 or MetaCyc_GHAW_694_MONOMER | -
10-Formyltetrahydrofolate:5'-phosphoribosyl-5-amino-4-imidazolecarboxamide formyltransferase | 10-formyltetrahydrofolate(2-) + 5-amino-1-(5-phospho-D-ribosyl)imidazole-4-carboxamide(2-) <-> 5-formamido-1-(5-phospho-D-ribosyl)imidazole-4-carboxamide(2-) + (6S)-5,6,7,8-tetrahydrofolate | intracellular | 2.1.2.3 | CPF_0677 or CPF_0676 or CPF_2785 or MetaCyc_GHAW_695_MONOMER | -
5,10-Methylenetetrahydrofolate:glycine hydroxymethyltransferase | (6R)-5,10-methylenetetrahydrofolate + H2O + glycine <-> L-serine + (6S)-5,6,7,8-tetrahydrofolate | intracellular | 2.1.2.1 | CPF_2184 or MetaCyc_GHAW_2198_MONOMER | -
5-Methyltetrahydrofolate:L-homocysteine S-methyltransferase | L-methionine zwitterion + (6S)-5,6,7,8-tetrahydrofolate <-> homocysteine zwitterion + 5-methyltetrahydrofolate(2-) | intracellular | 2.1.1.13, 2.1.1.14 | CPF_1670 | -
5-methyltetrahydrofolate:ferredoxin oxidoreductase | 2 H(+) + 2 reduced ferredoxin + (6R)-5,10-methylenetetrahydrofolate <-> 2 oxidized ferredoxin + 5-methyltetrahydrofolate(2-) | intracellular | 1.5.7.1 | - | -
Trimethylsulfonium:tetrahydrofolate N-methyltransferase | H(+) + 5-methyltetrahydrofolate(2-) + dimethyl sulfide <-> trimethylsulfonium + (6S)-5,6,7,8-tetrahydrofolate | intracellular | 2.1.1.19 | - | -
10-Formyltetrahydrofolate:L-methionyl-tRNA N-formyltransferase | (6S)-5,6,7,8-tetrahydrofolate + N-formylmethionyl-tRNA(fMet) <-> 10-formyltetrahydrofolate(2-) + Met-tRNA(Met) | intracellular | 2.1.2.9 | CPF_1005 or CPF_1996 | -
5,10-Methenyltetrahydrofolate 5-hydrolase (decyclizing) | H2O + (6R)-5,10-methenyltetrahydrofolate <-> H(+) + 10-formyltetrahydrofolate(2-) | intracellular | 3.5.4.9, 6.3.4.3 | CPF_2077 or MetaCyc_GHAW_2137_MONOMER | -
Formate:tetrahydrofolate ligase (ADP-forming) | ATP + formate + (6S)-5,6,7,8-tetrahydrofolate <-> 10-formyltetrahydrofolate(2-) + ADP + phosphate | intracellular | 3.5.4.9, 6.3.4.3 | CPF_2785 or CPF_0676 or CPF_0677 or MetaCyc_GHAW_2805_MONOMER | -
10-Formyltetrahydrofolate amidohydrolase | H2O + 10-formyltetrahydrofolate(2-) <-> H(+) + formate + (6S)-5,6,7,8-tetrahydrofolate | intracellular | 3.5.1.10 | MetaCyc_GHAW_694_MONOMER | -
5,6,7,8-tetrahydrofolate:NAD+ oxidoreductase | 2 H(+) + 2 NADH(2-) + folate <-> (6S)-5,6,7,8-tetrahydrofolate + 2 NAD(+) | intracellular | 1.5.1.3 | CPF_0051 | -
5,10-methylenetetrahydrofolate:NAD+ oxidoreductase | (6R)-5,10-methylenetetrahydrofolate + NAD(+) <-> NADH(2-) + (6R)-5,10-methenyltetrahydrofolate | intracellular | 1.5.1.15, 1.5.1.5 | CPF_2077 or MetaCyc_GHAW_2091_MONOMER | -
5-Formyltetrahydrofolate cyclo-ligase (ADP-forming) | H(+) + ATP + 5-Formyltetrahydrofolate <-> H(+) + (6R)-5,10-methenyltetrahydrofolate + ADP + phosphate | intracellular | 6.3.3.2 | CPF_2633 | -
5-Formiminotetrahydrofolate ammonia-lyase (cyclizing) | 2 H(+) + 5-formimidoyltetrahydrofolate(2-) <-> NH4(+) + (6R)-5,10-methenyltetrahydrofolate | intracellular | 4.3.1.4 | - | -
S-aminomethyldihydrolipoylprotein:(6S)-tetrahydrofolate aminomethyltransferase (ammonia-forming) | NH4(+) + dihydrolipoylprotein + (6R)-5,10-methylenetetrahydrofolate <-> (6S)-5,6,7,8-tetrahydrofolate + S(8)-aminomethyldihydrolipoylprotein | intracellular | 2.1.2.10 | CPF_2184 | -
5,6,7,8-tetrahydrofolate:NADP+ oxidoreductase | 2 H(+) + 2 NADPH + folate <-> 2 NADP(+) + (6S)-5,6,7,8-tetrahydrofolate | intracellular | 1.5.1.3 | CPF_0051 | -
5,10-Methylenetetrahydrofolate:D-alanine 2-hydroxymethyltransferase | D-alanine zwitterion + (6R)-5,10-methylenetetrahydrofolate + H2O <-> 2-methylserine zwitterion + (6S)-5,6,7,8-tetrahydrofolate | intracellular | 2.1.2.7 | CPF_2184 | -
5-Formiminotetrahydrofolate:glycine N-formiminotransferase | glycine + 5-formimidoyltetrahydrofolate(2-) <-> N-formimidoylglycine zwitterion + (6S)-5,6,7,8-tetrahydrofolate | intracellular | 2.1.2.4 | MetaCyc_GHAW_502_MONOMER | -
5-methyltetrahydrofolate:NAD+ oxidoreductase | H(+) + NADH(2-) + (6R)-5,10-methylenetetrahydrofolate <-> 5-methyltetrahydrofolate(2-) + NAD(+) | intracellular | 1.5.1.20 | - | -

Genes: CPF_0676, CPF_0677, CPF_2785, MetaCyc_GHAW_694_MONOMER, MetaCyc_GHAW_695_MONOMER, CPF_2735, MetaCyc_GHAW_2752_MONOMER, CPF_2184, MetaCyc_GHAW_2198_MONOMER, CPF_1670, CPF_0051, MetaCyc_GHAW_54_MONOMER, CPF_2077, MetaCyc_GHAW_2137_MONOMER, MetaCyc_GHAW_2091_MONOMER, CPF_2633, CPF_1005, CPF_1996, MetaCyc_GHAW_2805_MONOMER, MetaCyc_GHAW_502_MONOMER

Subsystem: One carbon pool by folate